One subsystem of AGORA2 Enterococcus faecalis T3, a genome-scale metabolic model of Enterococcus faecalis T3, version 2.01: 4 reactions and 8 genes.

reaction | equation | compartment | EC | gene rule | PMID
Retinol Dehydrogenase (All-Trans) | Nicotinamide adenine dinucleotide + All-trans-Retinol ⇌ proton + Nicotinamide adenine dinucleotide - reduced + All-trans-Retinal | cytosol | 1.1.1.1, 1.1.1.105 | WP_002360997.1 or EFCG_RS09475 or EFCG_RS14095 or WP_002361859.1 or EFCG_RS15265 | -
Retinol Isomerase (11-Cis) | All-trans-Retinol ⇌ 11-cis-retinol | cytosol | 5.2.1.7 | WP_002362045.1 | -
Long-Chain-Alcohol O-Fatty-Acyltransferase | Palmitoyl-CoA (n-C16:0CoA) + 11-cis-retinol ⇌ 11-Cis-Retinyl-Palmitate + Coenzyme A | cytosol | 2.3.1.75, 2.3.1.76, 2.3.1.135 | EFCG_RS09720 or WP_002355836.1 | -
Acyl-CoA:retinol O-acyltransferase | Acyl coenzyme A + All-trans-Retinol ⇌ Retinyl Ester + Coenzyme A + proton | cytosol | - | WP_002355836.1 or EFCG_RS09720 | -

Genes: EFCG_RS09720, WP_002355836.1, WP_002360997.1, EFCG_RS09475, EFCG_RS14095, WP_002361859.1, EFCG_RS15265, WP_002362045.1

Subsystem: Vitamin A metabolism